One subsystem of AGORA2 Escherichia coli KTE170, a genome-scale metabolic model of Escherichia coli KTE170, version 2.01: 4 reactions and 11 genes.

1. Retinol Dehydrogenase (All-Trans), EC 1.1.1.1, 1.1.1.105
   Nicotinamide adenine dinucleotide + All-trans-Retinol <=> proton + Nicotinamide adenine dinucleotide - reduced + All-trans-Retinal  (cytosol)
   Genes: A31O_RS14225 or WP_001362455.1 or A31O_RS20215 or WP_000645191.1 or A31O_RS15405 or A31O_RS02715 or A31O_RS22900

2. Retinol Isomerase (11-Cis), EC 5.2.1.7
   All-trans-Retinol <=> 11-cis-retinol  (cytosol)
   Genes: WP_001216325.1

3. Long-Chain-Alcohol O-Fatty-Acyltransferase, EC 2.3.1.75, 2.3.1.76, 2.3.1.135
   Palmitoyl-CoA (n-C16:0CoA) + 11-cis-retinol <=> 11-Cis-Retinyl-Palmitate + Coenzyme A  (cytosol)
   Genes: WP_000582992.1 or WP_000086716.1 or A31O_RS09330

4. Acyl-CoA:retinol O-acyltransferase
   Acyl coenzyme A + All-trans-Retinol <=> Retinyl Ester + Coenzyme A + proton  (cytosol)
   Genes: A31O_RS09330 or WP_000086716.1 or WP_000582992.1

Subsystem: Vitamin A metabolism